FigS1_workspace (cristalzucsd/Achromobacter_xylosoxidans): Pentose Phosphate Pathway
Organism: Achromobacter
11 reactions and 11 genes.

- NADP+ + D-Glucose 6-phosphate <=> H+ + 6-phospho-D-glucono-1,5-lactone + NADPH in the cytosol. Glucose 6-phosphate dehydrogenase (EC 1.1.1.363, 1.1.1.49), encoded by 222.273.peg.2041.
- H2O + 6-phospho-D-glucono-1,5-lactone => H+ + 6-Phospho-D-gluconate in the cytosol. 6-phosphogluconolactonase (EC 3.1.1.31), encoded by 222.273.peg.4669.
- 6-Phospho-D-gluconate => H2O + 2-Dehydro-3-deoxy-D-gluconate 6-phosphate in the cytosol. 6-phosphogluconate dehydratase (EC 4.2.1.12), encoded by 222.273.peg.867.
- 2-Dehydro-3-deoxy-D-gluconate 6-phosphate => Glyceraldehyde 3-phosphate + Pyruvate in the cytosol. 2-dehydro-3-deoxy-phosphogluconate aldolase (EC 4.1.2.14, 4.1.2.55), encoded by 222.273.peg.1038.
- Glyceraldehyde 3-phosphate + Sedoheptulose 7-phosphate <=> D-Erythrose 4-phosphate + D-Fructose 6-phosphate in the cytosol. Transaldolase (EC 2.2.1.2), encoded by 222.273.peg.4787 or 222.273.peg.4787.
- Sedoheptulose 1,7-bisphosphate <=> Dihydroxyacetone phosphate + D-Erythrose 4-phosphate in the cytosol. Sedoheptulose 1,7-bisphosphate D-glyceraldehyde-3-phosphate-lyase (EC 4.1.2, 4.1.2.13), encoded by 222.273.peg.4860.
- D-Xylulose 5-phosphate + D-Erythrose 4-phosphate <=> Glyceraldehyde 3-phosphate + D-Fructose 6-phosphate in the cytosol. Transketolase (EC 2.2.1.1), encoded by (222.273.peg.4279 and 222.273.peg.4280) or 222.273.peg.4914.
- Alpha-D-Ribose 5-phosphate + D-Xylulose 5-phosphate <=> Glyceraldehyde 3-phosphate + Sedoheptulose 7-phosphate in the cytosol. Transketolase (EC 2.2.1.1), encoded by 222.273.peg.4914 or 222.273.peg.4280 or 222.273.peg.4914.
- 6-Phospho-D-gluconate + NADP+ => D-Ribulose 5-phosphate + NADPH + CO2 in the cytosol. Phosphogluconate dehydrogenase (EC 1.1.1.351, 1.1.1.44), no gene assigned.
- D-Ribulose 5-phosphate <=> D-Xylulose 5-phosphate in the cytosol. Ribulose 5-phosphate 3-epimerase (EC 5.1.3.1), encoded by 222.273.peg.405.
- Alpha-D-Ribose 5-phosphate <=> D-Ribulose 5-phosphate in the cytosol. Ribose-5-phosphate isomerase (EC 5.3.1.6), encoded by 222.273.peg.1932.

Genes: 222.273.peg.1038, 222.273.peg.4669, 222.273.peg.405, 222.273.peg.4787, 222.273.peg.4914, 222.273.peg.4280, 222.273.peg.867, 222.273.peg.2041, 222.273.peg.4860, 222.273.peg.4279, 222.273.peg.1932